Nitrogen metabolism in an organism or community that the file does not name
Subsystem of ModelinRefCondition_mgdg183_9_12_15_c (bgoli/cbmpy-dev), a genome-scale metabolic model of an organism or community that the file does not name. It holds 5 reactions.
The model file names no subsystems; reactions are grouped by the subsystem or pathway that their identifiers have in BiGG, VMH, KEGG or MetaCyc, so a group may be only a fragment of its pathway.

1. ferredoxin-nitrate reductase (NAR_syn), EC 1.7.7.2
   2 H+ + 2 Reduced ferredoxin + Nitrate → H2O + 2 Oxidized ferredoxin + Nitric acid  (cytosol)

2. Ferredoxin-Nitrite Reductase (NOR_syn), EC 1.7.7.1
   8 H+ + 6 Reduced ferredoxin + Nitric acid → 2 H2O + Ammonium + 6 Oxidized ferredoxin  (cytosol)

3. Cyanate aminohydrolase (CYNTAH), EC 4.2.1.104
   3 H+ + Bicarbonate + Cyanate → 2 CO2 + Ammonium  (cytosol)

4. L-glutamate_ferredoxin oxidoreductase (GLMS_syn), EC 1.4.7.1
   2 H+ + 2-Oxoglutarate + L-Glutamine + 2 Reduced ferredoxin → 2 L-Glutamate + 2 Oxidized ferredoxin  (cytosol)

5. glycine cleavage system, cytosol (GLYCL_2), EC 1.4.4.2, 1.8.1.4, 2.1.2.10
   NADH + CO2 + Ammonium + 5,10-Methylenetetrahydrofolate → NAD+ + 5,6,7,8-Tetrahydrofolate + Glycine  (cytosol)